AGORA2 Escherichia coli SWW33, a genome-scale metabolic model of Escherichia coli SWW33: subsystems with one or two reactions

Carbon fixation pathways in prokaryotes
1. 3-Hydroxypropionyl-CoA hydro-lyase
   3-hydroxypropanoyl-CoA(4-) ⇌ Water + acryloyl-CoA(4-)  (cytosol)
   Genes: C827_RS00880 or C827_RS12190

Benzoate degradation
1. 3-oxoadipyl-CoA thiolase, EC 2.3.1.174
   Coenzyme A + 3-Oxoadipyl-CoA → Acetyl-CoA + Succinyl-CoA  (cytosol)

Aminobenzoate degradation
1. 4-Nitrophenyl phosphate phosphohydrolase, EC 3.1.3.1, 3.1.3.2, 3.1.3.41
   4-nitrophenyl phosphate(2-) + Water → proton + hydrogenphosphate + 4-Hydroxynitrobenzene, p-Nitrophenol  (cytosol)
   Genes: C827_RS21390
2. Acylamide aminohydrolase, EC 3.5.1.4
   Benzamide + Water → benzoate + Ammonium  (cytosol)
   Genes: C827_RS22180

Methane metabolism
1. 6-phospho-3-hexuloisomerase, EC 5.3.1.27
   D-arabino-6-Phospho-hex-3-ulose ⇌ D-Fructose 6-phosphate  (cytosol)
   Genes: C827_RS14160

Beta-alanine metabolism
1. Aminobutyraldehyde Dehydrogenase, EC 1.2.1.-, 1.2.1.19, 1.2.1.3
   4-Aminobutanal + Water + Nicotinamide adenine dinucleotide → 4-Aminobutanoate + 2 proton + Nicotinamide adenine dinucleotide - reduced  (cytosol)
   Genes: C827_RS16880
2. Aspartate 1-Decarboxylase, EC 4.1.1.11, 4.1.1.15
   L-aspartate + proton → beta-alanine + Carbon dioxide  (cytosol)
   Genes: 1235805.3.4058.peg

Transport, extracellular
1. Benzamide diffusion extracellular to periplasm
   Benzamide [extracellular space] ⇌ Benzamide [periplasm]

Biosynthesis of siderophore group nonribosomal peptides
1. isochorismatase, EC 3.3.2.1
   Water + Isochorismate → 2,3-Dihydro-2,3-dihydroxybenzoate + Pyruvate  (cytosol)
   Genes: C827_RS20490 or C827_RS00800
2. 2,3-dihydro-2,3-dihydroxybenzoate dehydrogenase, EC 1.3.1.28
   2,3-Dihydro-2,3-dihydroxybenzoate + Nicotinamide adenine dinucleotide ⇌ 2,3-Dihydroxybenzoate + proton + Nicotinamide adenine dinucleotide - reduced  (cytosol)
   Genes: C827_RS20485

Nucleotide sugar metabolism
1. Glucose-1-Phosphate Thymidylyltransferase, EC 2.7.7.24
   dTTP + D-Glucose 1-phosphate + proton → dTDP-glucose(2-) + Diphosphate  (cytosol)
   Genes: C827_RS13820 or C827_RS21475
2. DTDPglucose 4, 6-Dehydratase, EC 4.2.1.46
   dTDP-glucose(2-) → dTDP-4-dehydro-6-deoxy-alpha-D-glucose(2-) + Water  (cytosol)
   Genes: C827_RS13875 or C827_RS13810

Heparan sulfate degradation
1. B-galactosidase (Lactulose)
   Water + Lactulose → D-Fructose + D-Galactose  (cytosol)
   Genes: 1235805.3.156_12.peg

tRNA Charging
1. glutamyl-tRNA reductase, EC 1.2.1.70
   L-Glutamyl-tRNA(Glu) + proton + Nicotinamide adenine dinucleotide phosphate - reduced → L-Glutamate 1-semialdehyde + Nicotinamide adenine dinucleotide phosphate + tRNA (Glu)  (cytosol)
   Genes: C827_RS17715
2. Glutamyl-tRNA synthetase, EC 6.1.1.17
   ATP + L-glutamate + tRNA (Glu) → AMP + L-Glutamyl-tRNA(Glu) + Diphosphate  (cytosol)
   Genes: C827_RS11975

Miscellaneous
1. Carboxylic Acid Dissociation, EC 4.2.1.1
   Carbon dioxide + Water ⇌ proton + Bicarbonate  (cytosol)
   Genes: C827_RS02770

Squalene and cholesterol synthesis
1. Isopentenyl-Diphosphate D-Isomerase, EC 5.3.3.2
   Isopentenyl diphosphate ⇌ Dimethylallyl diphosphate  (cytosol)
   Genes: C827_RS08870

Oxidative phosphorylation
1. Inorganic Diphosphatase, EC 3.6.1.1
   Water + Diphosphate → proton + 2 hydrogenphosphate  (cytosol)
   Genes: C827_RS04565

Lipoate metabolism
1. RE1944, EC 2.3.1.65
   ATP + Lipoate ⇌ lipoyl-AMP(1-) + Diphosphate  (cytosol)
   Genes: C827_RS02075 or C827_RS02080

Selenoamino acid metabolism
1. Selenophosphate Synthase, EC 2.7.9.3
   ATP + Water + Selenide → AMP + hydrogenphosphate + Selenophosphate  (cytosol)
   Genes: C827_RS15460

Naphthalene degradation
1. Acetyl-CoA:acetoacetyl-CoA transferase, alpha subunit (EC 2.8.3.8), EC 2.8.3.-
   Naphthyl-2-methyl-succinic acid + Succinyl-CoA ⇌ Naphthyl-2-methyl-succinyl-CoA + Succinate  (cytosol)
   Genes: (C827_RS15785 or C827_RS12760) and (C827_RS12765 or C827_RS15785)